A KEGG organism pathway
Organism: Corynebacterium pseudotuberculosis 42/02-A (Prokaryotes > Bacteria > Actinomycetota > Corynebacterium)
The steps and any description are KEGG's general ones. This genome's genes are matched to them by orthology.

## Reaction sequence 1
1. Acetyl-[acyl-carrier protein] + Malonyl-[acyl-carrier protein] => Acetoacetyl-[acp]. Acetyl-[acyl-carrier protein] + Malonyl-[acyl-carrier protein] <=> Acetoacetyl-[acp] + CO2 + Acyl-carrier protein (R04355, EC 2.3.1.-). Catalysed by fatty acid synthase, bacteria type: fas (Cp4202_1635).
2. Acetoacetyl-[acp] => (3R)-3-Hydroxybutanoyl-[acyl-carrier protein]. (3R)-3-Hydroxybutanoyl-[acyl-carrier protein] + NADP+ <=> Acetoacetyl-[acp] + NADPH + H+ (R04533, EC 2.3.1.-). Catalysed by fatty acid synthase, bacteria type: fas.
3. (3R)-3-Hydroxybutanoyl-[acyl-carrier protein] => But-2-enoyl-[acyl-carrier protein]. (3R)-3-Hydroxybutanoyl-[acyl-carrier protein] <=> But-2-enoyl-[acyl-carrier protein] + H2O (R04428, EC 2.3.1.-). Catalysed by fatty acid synthase, bacteria type: fas.
4. But-2-enoyl-[acyl-carrier protein] => Butyryl-[acp]. Butyryl-[acp] + NAD+ <=> But-2-enoyl-[acyl-carrier protein] + NADH + H+ (R04429, EC 2.3.1.-). Catalysed by fatty acid synthase, bacteria type: fas.
5. Butyryl-[acp] + Malonyl-[acyl-carrier protein] => 3-Oxohexanoyl-[acp]. Butyryl-[acp] + Malonyl-[acyl-carrier protein] <=> 3-Oxohexanoyl-[acp] + CO2 + Acyl-carrier protein (R04952, EC 2.3.1.-). Catalysed by fatty acid synthase, bacteria type: fas.
6. 3-Oxohexanoyl-[acp] => (3R)-3-Hydroxyhexanoyl-[acyl-carrier protein]. (3R)-3-Hydroxyhexanoyl-[acyl-carrier protein] + NADP+ <=> 3-Oxohexanoyl-[acp] + NADPH + H+ (R04953, EC 2.3.1.-). Catalysed by fatty acid synthase, bacteria type: fas.
7. (3R)-3-Hydroxyhexanoyl-[acyl-carrier protein] => trans-Hex-2-enoyl-[acp]. (3R)-3-Hydroxyhexanoyl-[acyl-carrier protein] <=> trans-Hex-2-enoyl-[acp] + H2O (R04954, EC 2.3.1.-). Catalysed by fatty acid synthase, bacteria type: fas.
8. trans-Hex-2-enoyl-[acp] => Hexanoyl-[acp]. Hexanoyl-[acp] + NAD+ <=> trans-Hex-2-enoyl-[acp] + NADH + H+ (R04955, EC 2.3.1.-). Catalysed by fatty acid synthase, bacteria type: fas.
9. Hexanoyl-[acp] + Malonyl-[acyl-carrier protein] => 3-Oxooctanoyl-[acp]. Hexanoyl-[acp] + Malonyl-[acyl-carrier protein] <=> 3-Oxooctanoyl-[acp] + CO2 + Acyl-carrier protein (R04957, EC 2.3.1.-). Catalysed by fatty acid synthase, bacteria type: fas.
10. 3-Oxooctanoyl-[acp] => (3R)-3-Hydroxyoctanoyl-[acyl-carrier protein]. (3R)-3-Hydroxyoctanoyl-[acyl-carrier protein] + NADP+ <=> 3-Oxooctanoyl-[acp] + NADPH + H+ (R04536, EC 2.3.1.-). Catalysed by fatty acid synthase, bacteria type: fas.
11. (3R)-3-Hydroxyoctanoyl-[acyl-carrier protein] => trans-Oct-2-enoyl-[acp]. (3R)-3-Hydroxyoctanoyl-[acyl-carrier protein] <=> trans-Oct-2-enoyl-[acp] + H2O (R04537, EC 2.3.1.-). Catalysed by fatty acid synthase, bacteria type: fas.
12. trans-Oct-2-enoyl-[acp] => Octanoyl-[acp]. Octanoyl-[acp] + NAD+ <=> trans-Oct-2-enoyl-[acp] + NADH + H+ (R04958, EC 2.3.1.-). Catalysed by fatty acid synthase, bacteria type: fas.
13. Octanoyl-[acp] + Malonyl-[acyl-carrier protein] => 3-Oxodecanoyl-[acp]. Octanoyl-[acp] + Malonyl-[acyl-carrier protein] <=> 3-Oxodecanoyl-[acp] + CO2 + Acyl-carrier protein (R04960, EC 2.3.1.-). Catalysed by fatty acid synthase, bacteria type: fas.
14. 3-Oxodecanoyl-[acp] => (3R)-3-Hydroxydecanoyl-[acyl-carrier protein]. (3R)-3-Hydroxydecanoyl-[acyl-carrier protein] + NADP+ <=> 3-Oxodecanoyl-[acp] + NADPH (R04534, EC 2.3.1.-). Catalysed by fatty acid synthase, bacteria type: fas.
15. (3R)-3-Hydroxydecanoyl-[acyl-carrier protein] => trans-Dec-2-enoyl-[acp]. (3R)-3-Hydroxydecanoyl-[acyl-carrier protein] <=> trans-Dec-2-enoyl-[acp] + H2O (R04535, EC 2.3.1.-). Catalysed by fatty acid synthase, bacteria type: fas.
16. trans-Dec-2-enoyl-[acp] => Decanoyl-[acp]. Decanoyl-[acp] + NAD+ <=> trans-Dec-2-enoyl-[acp] + NADH + H+ (R04961, EC 2.3.1.-). Catalysed by fatty acid synthase, bacteria type: fas.
17. Decanoyl-[acp] + Malonyl-[acyl-carrier protein] => 3-Oxododecanoyl-[acp]. Decanoyl-[acp] + Malonyl-[acyl-carrier protein] <=> 3-Oxododecanoyl-[acp] + CO2 + Acyl-carrier protein (R04963, EC 2.3.1.-). Catalysed by fatty acid synthase, bacteria type: fas.
18. 3-Oxododecanoyl-[acp] => (3R)-3-Hydroxydodecanoyl-[acyl-carrier protein]. (3R)-3-Hydroxydodecanoyl-[acyl-carrier protein] + NADP+ <=> 3-Oxododecanoyl-[acp] + NADPH + H+ (R04964, EC 2.3.1.-). Catalysed by fatty acid synthase, bacteria type: fas.
19. (3R)-3-Hydroxydodecanoyl-[acyl-carrier protein] => trans-Dodec-2-enoyl-[acp]. (3R)-3-Hydroxydodecanoyl-[acyl-carrier protein] <=> trans-Dodec-2-enoyl-[acp] + H2O (R04965, EC 2.3.1.-). Catalysed by fatty acid synthase, bacteria type: fas.
20. trans-Dodec-2-enoyl-[acp] => Dodecanoyl-[acyl-carrier protein]. Dodecanoyl-[acyl-carrier protein] + NAD+ <=> trans-Dodec-2-enoyl-[acp] + NADH + H+ (R04724, EC 2.3.1.-). Catalysed by fatty acid synthase, bacteria type: fas.
21. Dodecanoyl-[acyl-carrier protein] + Malonyl-[acyl-carrier protein] => 3-Oxotetradecanoyl-[acp]. Dodecanoyl-[acyl-carrier protein] + Malonyl-[acyl-carrier protein] <=> 3-Oxotetradecanoyl-[acp] + CO2 + Acyl-carrier protein (R04726, EC 2.3.1.-). Catalysed by fatty acid synthase, bacteria type: fas.
22. 3-Oxotetradecanoyl-[acp] => (3R)-3-Hydroxytetradecanoyl-[acyl-carrier protein]. (3R)-3-Hydroxytetradecanoyl-[acyl-carrier protein] + NADP+ <=> 3-Oxotetradecanoyl-[acp] + NADPH + H+ (R04566, EC 2.3.1.-). Catalysed by fatty acid synthase, bacteria type: fas.
23. (3R)-3-Hydroxytetradecanoyl-[acyl-carrier protein] => trans-Tetradec-2-enoyl-[acp]. (3R)-3-Hydroxytetradecanoyl-[acyl-carrier protein] <=> trans-Tetradec-2-enoyl-[acp] + H2O (R04568, EC 2.3.1.-). Catalysed by fatty acid synthase, bacteria type: fas.
24. trans-Tetradec-2-enoyl-[acp] => Tetradecanoyl-[acp]. Tetradecanoyl-[acp] + NAD+ <=> trans-Tetradec-2-enoyl-[acp] + NADH + H+ (R04966, EC 2.3.1.-). Catalysed by fatty acid synthase, bacteria type: fas.
25. Tetradecanoyl-[acp] + Malonyl-[acyl-carrier protein] => 3-Oxohexadecanoyl-[acp]. Tetradecanoyl-[acp] + Malonyl-[acyl-carrier protein] <=> 3-Oxohexadecanoyl-[acp] + CO2 + Acyl-carrier protein (R04968, EC 2.3.1.-). Catalysed by fatty acid synthase, bacteria type: fas.
26. 3-Oxohexadecanoyl-[acp] => (3R)-3-Hydroxypalmitoyl-[acyl-carrier protein]. (3R)-3-Hydroxypalmitoyl-[acyl-carrier protein] + NADP+ <=> 3-Oxohexadecanoyl-[acp] + NADPH + H+ (R04543, EC 2.3.1.-). Catalysed by fatty acid synthase, bacteria type: fas.
27. (3R)-3-Hydroxypalmitoyl-[acyl-carrier protein] => trans-Hexadec-2-enoyl-[acp]. (3R)-3-Hydroxypalmitoyl-[acyl-carrier protein] <=> trans-Hexadec-2-enoyl-[acp] + H2O (R04544, EC 2.3.1.-). Catalysed by fatty acid synthase, bacteria type: fas.
28. trans-Hexadec-2-enoyl-[acp] => Hexadecanoyl-[acp]. Hexadecanoyl-[acp] + NAD+ <=> trans-Hexadec-2-enoyl-[acp] + NADH + H+ (R04969, EC 2.3.1.-). Catalysed by fatty acid synthase, bacteria type: fas.

## Reaction sequence 2
1. Acetyl-CoA => Malonyl-CoA. ATP + Acetyl-CoA + HCO3- <=> ADP + Orthophosphate + Malonyl-CoA (R00742, EC 6.4.1.2). Catalysed by acetyl-CoA/propionyl-CoA/long-chain acyl-CoA carboxylase, biotin carboxylase, biotin carboxyl carrier protein: accBC (Cp4202_0471).
2. Malonyl-CoA => Malonyl-[acyl-carrier protein]. Malonyl-CoA + Acyl-carrier protein <=> CoA + Malonyl-[acyl-carrier protein] (R01626, EC 2.3.1.-). Catalysed by fatty acid synthase, bacteria type: fas.
3. From the substrate of step 1: Acetyl-CoA => Acetyl-[acyl-carrier protein]. Acetyl-CoA + Acyl-carrier protein <=> CoA + Acetyl-[acyl-carrier protein] (R01624, EC 2.3.1.-). Catalysed by fatty acid synthase, bacteria type: fas.
4. Acetyl-[acyl-carrier protein] + Malonyl-[acyl-carrier protein] => Acetoacetyl-[acp]. Reaction R04355 (fas), as in step 1 of reaction sequence 1.

## Further reactions
* Hexadecanoic acid => Palmitoyl-CoA. ATP + Hexadecanoic acid + CoA <=> AMP + Palmitoyl-CoA + Diphosphate (R01280, EC 6.2.1.3). Catalysed by long-chain-fatty-acid---CoA ligase: lcfA1 (Cp4202_0253), fadD15 (Cp4202_1523).
* Hexadecanoyl-[acp] => 3-Oxostearoyl-[acp]. Hexadecanoyl-[acp] + Malonyl-[acyl-carrier protein] <=> 3-Oxostearoyl-[acp] + Acyl-carrier protein + CO2 (R07762, EC 2.3.1.-). Catalysed by fatty acid synthase, bacteria type: fas.
* 3-Oxostearoyl-[acp] => (3R)-3-Hydroxyoctadecanoyl-[acyl-carrier protein]. 3-Oxostearoyl-[acp] + NADPH + H+ <=> (3R)-3-Hydroxyoctadecanoyl-[acyl-carrier protein] + NADP+ (R07763, EC 2.3.1.-). Catalysed by fatty acid synthase, bacteria type: fas.
* (3R)-3-Hydroxyoctadecanoyl-[acyl-carrier protein] => (2E)-Octadecenoyl-[acp]. (3R)-3-Hydroxyoctadecanoyl-[acyl-carrier protein] <=> (2E)-Octadecenoyl-[acp] + H2O (R07764, EC 2.3.1.-). Catalysed by fatty acid synthase, bacteria type: fas.
* (2E)-Octadecenoyl-[acp] => Octadecanoyl-[acyl-carrier protein]. (2E)-Octadecenoyl-[acp] + NADH + H+ <=> Octadecanoyl-[acyl-carrier protein] + NAD+ (R07765, EC 2.3.1.-). Catalysed by fatty acid synthase, bacteria type: fas.
* Hexadecanoyl-[acp] => Palmitoyl-CoA. Hexadecanoyl-[acp] + CoA <=> Palmitoyl-CoA + Acyl-carrier protein (R10700, EC 2.3.1.-). Catalysed by fatty acid synthase, bacteria type: fas.
* Links Stearoyl-CoA and Oleoyl-CoA. Stearoyl-CoA + NADPH + H+ + Oxygen <=> Oleoyl-CoA + NADP+ + 2 H2O (R12048, EC 1.14.19.-). Catalysed by NADPH-dependent stearoyl-CoA 9-desaturase: desA3 (Cp4202_0520); stearoyl-CoA 9-desaturase NADPH oxidoreductase: Cp4202_0519.

Name of this pathway: Fatty acid metabolism - Corynebacterium pseudotuberculosis 42/02-A
KEGG pathway cos01212
Class: Pathway map

## Modules complete in this genome
* beta-Oxidation, acyl-CoA synthesis (M00086)
* Fatty acid biosynthesis, elongation (M00083)
